Histidine metabolism in Staphylococcus aureus M0844
Subsystem of AGORA2 Staphylococcus aureus M0844, a genome-scale metabolic model of Staphylococcus aureus M0844, version 2.01. It holds 17 reactions and 16 genes.

1. ATP phosphoribosyltransferase (ATPPRT), EC 2.4.2.17
   ATP + 5-Phospho-alpha-D-ribose 1-diphosphate -> Diphosphate + 1-(5-Phosphoribosyl)-ATP  (cytosol)
   Genes: 1158700.3.617_2.peg
   MetaNetX MNXR68424

2. phosphoribosyl-ATP pyrophosphatase (PRATPP), EC 3.6.1.31
   Water + 1-(5-Phosphoribosyl)-ATP -> proton + Diphosphate + 1-(5-Phosphoribosyl)-AMP  (cytosol)
   Genes: 1158700.3.609_5_4.peg
   MetaNetX MNXR4426

3. phosphoribosyl-AMP cyclohydrolase (PRAMPC), EC 3.5.4.19
   Water + 1-(5-Phosphoribosyl)-AMP -> 1-(5-Phosphoribosyl)-5-[(5-phosphoribosylamino)methylideneamino]imidazole-4-carboxamide  (cytosol)
   Genes: 1158700.3.609_5_4.peg
   MetaNetX MNXR4424

4. 1-(5-phosphoribosyl)-5-[(5-phosphoribosylamino)methylideneamino)imidazole-4-carboxamide isomerase (PRMICI), EC 5.3.1.16
   1-(5-Phosphoribosyl)-5-[(5-phosphoribosylamino)methylideneamino]imidazole-4-carboxamide <-> 5-[(5-phospho-1-deoxyribulos-1-ylamino)methylideneamino]-1-(5-phosphoribosyl)imidazole-4-carboxamide  (cytosol)
   Genes: 1158700.3.611_6.peg
   MetaNetX MNXR4439

5. Imidazole-glycerol-3-phosphate synthase (IG3PS), EC 2.4.2.-
   L-glutamine + 5-[(5-phospho-1-deoxyribulos-1-ylamino)methylideneamino]-1-(5-phosphoribosyl)imidazole-4-carboxamide -> 5-Amino-1-(5-Phospho-D-ribosyl)imidazole-4-carboxamide + D-erythro-1-(Imidazol-4-yl)glycerol 3-phosphate + L-glutamate + proton  (cytosol)
   Genes: 1158700.3.612_7.peg
   MetaNetX MNXR31741

6. imidazoleglycerol-phosphate dehydratase (IGPDH), EC 4.2.1.19
   D-erythro-1-(Imidazol-4-yl)glycerol 3-phosphate -> Water + 3-(Imidazol-4-yl)-2-oxopropyl phosphate  (cytosol)
   Genes: 1158700.3.613_8.peg
   MetaNetX MNXR3090

7. Histidinol-phosphate aminotransferase (EC 2.6.1.9) (HSTPTr)
   2-Oxoglutarate + L-Histidinol phosphate <-> L-glutamate + 3-(Imidazol-4-yl)-2-oxopropyl phosphate  (cytosol)
   Genes: U3M_RS07115 and U3M_RS10740
   MetaNetX MNXR31722

8. histidinol-phosphatase (HISTP), EC 3.1.3.15
   Water + L-Histidinol phosphate -> L-Histidinol + hydrogenphosphate  (cytosol)
   MetaNetX MNXR2969

9. histidinol dehydrogenase (HISTD), EC 1.1.1.23
   Water + L-Histidinol + 2 Nicotinamide adenine dinucleotide -> 3 proton + L-histidine + 2 Nicotinamide adenine dinucleotide - reduced  (cytosol)
   Genes: 1158700.3.615_15.peg
   MetaNetX MNXR2968

10. Histidase (HISD), EC 4.3.1.3
   L-histidine -> Ammonium + Urocanate  (cytosol)
   Genes: U3M_RS07330
   MetaNetX MNXR83116

11. Urocanase (URCN), EC 4.2.1.49
   Water + Urocanate -> 4-Imidazolone-5-propanoate  (cytosol)
   Genes: U3M_RS05420
   KEGG R02914; MetaNetX MNXR105150

12. Imidazolonepropionase (IZPN), EC 3.5.2.7
   4-Imidazolone-5-propanoate + Water -> N-Formimidoyl-L-glutamate + proton  (cytosol)
   Genes: U3M_RS05415
   Rhea 23663; KEGG R02288; MetaNetX MNXR100896

13. formimidoylglutamase (FGLU), EC 3.5.3.8
   N-Formimidoyl-L-glutamate + Water + proton -> Formamide + L-glutamate  (cytosol)
   Genes: U3M_RS05435
   MetaNetX MNXR33152

14. L-histidinol:NAD+ oxidoreductase (HISTDOX)
   L-Histidinol + Nicotinamide adenine dinucleotide <-> proton + L-Histidinal + Nicotinamide adenine dinucleotide - reduced  (cytosol)
   Genes: U3M_RS07120
   MetaNetX MNXR58251

15. L-histidinal:NAD+ oxidoreductase (HISTLOX)
   Water + L-Histidinal + Nicotinamide adenine dinucleotide -> 2 proton + L-histidine + Nicotinamide adenine dinucleotide - reduced  (cytosol)
   Genes: U3M_RS07120
   MetaNetX MNXR59227

16. Imidazole Acetaldeyde Dehydrogenase (IMACTD), EC 1.2.1.3
   Water + imidazole-4-acetaldehyde + Nicotinamide adenine dinucleotide -> 2 proton + imidazol-4-ylacetate + Nicotinamide adenine dinucleotide - reduced  (cytosol)
   Genes: U3M_RS16935 or U3M_RS04400
   Rhea 31062; KEGG R04065; MetaNetX MNXR95745

17. iad[c] amidohydrolase (INHINDH), EC 3.5.1.4
   Water + Indole-3-acetamide -> indole-3-acetate + Ammonium  (cytosol)
   Genes: U3M_RS17370
   MetaNetX MNXR81679